Sulfur metabolism in an organism or community that the file does not name
Subsystem of Model Exported from COBRA Toolbox (emilpaulitz/PCM), a genome-scale metabolic model of an organism or community that the file does not name. It holds 4 reactions and 5 genes.

1. O3-acetyl-L-serine:hydrogen-sulfide 2-amino-2-carboxyethyltransferase; (R00897), EC 2.5.1.47
   Hydrosulfide + O-Acetyl-L-serine => Acetate + Cysteine  (chloroplast)
   Genes: LOC109830211 or LOC109830677 or lcl_NC_033795.1_prot_XP_020252994.1_761

2. 3'-phospho-5'-adenylyl sulfate 3'-phosphohydrolase (R00508), EC 3.1.3.7
   H2O, water + 3'-Phosphoadenylyl sulfate => Orthophosphate + 4 H+, proton + Adenosine 5-phosphosulfate  (chloroplast)
   Genes: LOC109824316
   Note: Imported from aragem model, gpr from Uniprot

3. succinyl-CoA:L-homoserine O-succinyltransferase (R01777), EC 2.3.1.46
   Homoserine + Succinyl-CoA <=> CoA + 4 H+, proton + O-Succinyl-L-homoserine  (chloroplast)
   Genes: unknown gene

4. thiosulfate:cyanide sulfurtranserase (R01931), EC 2.8.1.1
   Thiosulfate + Cyanide ion => Sulfite + Thiocyanate  (chloroplast)
   Genes: LOC109833087
   Note: Imported from aragem model, gpr from Uniprot